One subsystem of KBase model GCF_000008565.1, a genome-scale metabolic model of Deinococcus radiodurans R1 = ATCC 13939 = DSM 20539: 14 reactions and 18 genes.
The model file names no subsystems; reactions are grouped by the subsystem or pathway that their identifiers have in BiGG, VMH, KEGG or MetaCyc, so a group may be only a fragment of its pathway.

1. L-Alanine:glyoxylate aminotransferase, EC 2.6.1.44
   L-Alanine + Glyoxalate ⇌ Pyruvate + Glycine  (cytosol)
   Genes: DR_1350
   KEGG R00369

2. L-Alanine:NAD+ oxidoreductase (deaminating), EC 1.4.1.1
   H2O + NAD + L-Alanine ⇌ NADH + NH3 + Pyruvate + H+  (cytosol)
   Genes: DR_1895
   KEGG R00396

3. (S)-1-pyrroline-5-carboxylate:NAD+ oxidoreductase, EC 1.5.1.12
   2 H2O + NAD + 1-Pyrroline-5-carboxylate ⇌ NADH + L-Glutamate + H+  (cytosol)
   Genes: DR_A0030 and DR_0813
   KEGG R00707

4. L-glutamine:D-fructose-6-phosphate isomerase (deaminating), EC 2.6.1.16
   L-Glutamine + D-fructose-6-phosphate ⇌ L-Glutamate + D-Glucosamine phosphate  (cytosol)
   Genes: DR_0302
   KEGG R00768

5. L-Glutamate:NAD+ oxidoreductase (deaminating), EC 1.4.1.2, 1.4.1.3, 1.4.1.4
   H2O + NAD + L-Glutamate ⇌ NADH + NH3 + 2-Oxoglutarate + H+  (cytosol)
   Genes: DR_0980
   KEGG R00243

6. L-Glutamate:NADP+ oxidoreductase (deaminating), EC 1.4.1.3, 1.4.1.4
   H2O + NADP + L-Glutamate ⇌ NADPH + NH3 + 2-Oxoglutarate + H+  (cytosol)
   Genes: DR_1718 and DR_0980
   KEGG R00248

7. L-Aspartate:2-oxoglutarate aminotransferase, EC 2.6.1.1
   2-Oxoglutarate + L-Aspartate ⇌ L-Glutamate + Oxaloacetate  (cytosol)
   Genes: DR_0840 and DR_0671 and DR_1787
   KEGG R00355

8. L-Glutamate:ammonia ligase (ADP-forming), EC 6.3.1.2
   ATP + NH3 + L-Glutamate → ADP + Phosphate + L-Glutamine + H+  (cytosol)
   Genes: DR_2033 or DR_0451
   KEGG R00253

9. L-Glutamate:NADP+ oxidoreductase (transaminating), EC 1.4.1.13
   NADP + 2 L-Glutamate ⇌ NADPH + 2-Oxoglutarate + L-Glutamine + H+  (cytosol)
   Genes: DR_0183 and DR_0182
   KEGG R00114

10. L-aspartate:L-glutamine amido-ligase (AMP-forming), EC 6.3.5.4
   H2O + ATP + L-Aspartate + L-Glutamine → PPi + AMP + L-Glutamate + 2 H+ + L-Asparagine  (cytosol)
   KEGG R00578

11. L-Asparagine amidohydrolase, EC 3.5.1.1, 3.5.1.38
   H2O + L-Asparagine → NH3 + L-Aspartate  (cytosol)
   Genes: DR_2353
   KEGG R00485

12. L-Citrulline:L-aspartate ligase (AMP-forming), EC 6.3.4.5
   ATP + L-Aspartate + Citrulline ⇌ PPi + AMP + 2 H+ + L-Argininosuccinate  (cytosol)
   Genes: DR_0674
   KEGG R01954

13. 2-(Nomega-L-arginino)succinate arginine-lyase (fumarate-forming), EC 4.3.2.1
   L-Argininosuccinate ⇌ L-Arginine + Fumarate  (cytosol)
   Genes: DR_0678
   KEGG R01086

14. Succinate-semialdehyde:NAD+ oxidoreductase, EC 1.2.1.16, 1.2.1.24
   H2O + NAD + 4-Oxobutanoate → NADH + Succinate + 2 H+  (cytosol)
   Genes: DR_A0343
   KEGG R00713

Subsystem: Alanine, aspartate and glutamate metabolism